Starch and sucrose metabolism in Corynebacterium variabile DSM 44702
Subsystem of KBase model GCF_000179395.2, a genome-scale metabolic model of Corynebacterium variabile DSM 44702. It holds 8 reactions and 6 genes.
The model file names no subsystems; reactions are grouped by the subsystem or pathway that their identifiers have in BiGG, VMH, KEGG or MetaCyc, so a group may be only a fragment of its pathway.

reaction | equation | compartment | EC | gene rule | PMID
rxn00022_c0: maltose glucohydrolase | H2O + Maltose => 2 D-Glucose | cytosol | 3.2.1.20 | CVAR_RS03640 | -
rxn01966_c0: alpha,alpha-Trehalose:orthophosphate beta-D-glucosyltransferase | Phosphate + TRHL <=> D-Glucose + beta-D-Glucose 1-phosphate | cytosol | 2.4.1.64 | CVAR_RS14370 | -
rxn01132_c0: Maltose:phosphate 1-beta-D-glucosyltransferase | Phosphate + Maltose <=> D-Glucose + beta-D-Glucose 1-phosphate | cytosol | 2.4.1.8 | CVAR_RS14370 | -
rxn01967_c0: beta-D-Glucose 1-phosphate 1,6-phosphomutase | beta-D-Glucose 1-phosphate <=> beta-D-Glucose 6-phosphate | cytosol | 5.4.2.6 | CVAR_RS14375 | -
rxn00695_c0: ATP:alpha-D-glucose-1-phosphate adenylyltransferase | ATP + Glucose-1-phosphate <=> PPi + ADPglucose | cytosol | 2.7.7.27 | CVAR_RS03625 | -
rxn00020_c0: cellobiose glucohydrolase | H2O + CELB => 2 beta-D-Glucose | cytosol | 3.2.1.21 | CVAR_RS15295 | -
rxn02004_c0: Trehalose-6-phosphate phosphohydrolase | H2O + Trehalose 6-phosphate => Phosphate + TRHL | cytosol | 3.1.3.12 | CVAR_RS02790 | -
rxn00222_c0: cellobiose glucohydrolase | H2O + CELB => 2 D-Glucose | cytosol | 3.2.1.21, 3.2.1.74 | CVAR_RS15295 | -